Fatty acid biosynthesis in Helicobacter pylori
Subsystem of 210.7960 (emmamglass/ProbioticsAndWomensHealth), a genome-scale metabolic model of Helicobacter pylori. It holds 39 reactions and 11 genes.
The model file names no subsystems; reactions are grouped by the subsystem or pathway that their identifiers have in BiGG, VMH, KEGG or MetaCyc, so a group may be only a fragment of its pathway.
Identifiers like heg:HPGAM_07120 are KEGG genes, often of other species, which seem to stand in for this genome's matching genes.

reaction | equation | compartment | EC | gene rule | PMID
Fatty-Acid Synthase | (R)-3-Hydroxyoctanoyl-[acyl-carrier protein] ⇌ (2E)-Octenoyl-[acp] + H2O | cytosol | 2.3.1.85, 2.3.1.86, 4.2.1.58 | heg:HPGAM_07120 | -
Enoyl-[Acyl-Carrier-Protein] Reductase (Nadph) (N-C8:0) | NADPH + H+ + (2E)-Octenoyl-[acp] ⇌ NADP + Octanoyl-ACP | cytosol | 1.3.1.10, 1.3.1.39, 2.3.1.85 | hpj:jhp_0181 | -
3-oxo-decanoyl-[acyl-carrier protein] synthase | Octanoyl-ACP + Malonyl-acyl-carrierprotein- ⇌ 3-oxodecanoyl-acp + CO2 + ACP | cytosol | 2.3.1.179, 2.3.1.180, 2.3.1.41 | hpj:jhp_0505 | -
(3R)-3-Hydroxydecanoyl-[acyl-carrier-protein]:NADP+ oxidoreductase | NADP + (R)-3-Hydroxydecanoyl-[acyl-carrier protein] ⇌ NADPH + H+ + 3-oxodecanoyl-acp | cytosol | 1.1.1.100, 2.3.1.85, 2.3.1.86 | pmx:PERMA_1399 or heg:HPGAM_02875 | -
3-oxo-hexanoyl-[acyl-carrier protein] synthase | Butyryl-ACP + Malonyl-acyl-carrierprotein- ⇌ 3-Oxohexanoyl-[acp] + CO2 + ACP | cytosol | 2.3.1.179, 2.3.1.180, 2.3.1.41 | hpj:jhp_0505 | -
3-Hydroxyhexanoyl-[Acyl-Carrier Protein] Reductase | NADP + D-3-Hydroxyhexanoyl-[acp] ⇌ NADPH + 3-Oxohexanoyl-[acp] | cytosol | 1.1.1.100, 2.3.1.85, 2.3.1.86 | pmx:PERMA_1399 or heg:HPGAM_02875 | -
3-oxoacyl-[acyl-carrier-protein] synthase | Myristoyl-ACP + Malonyl-acyl-carrierprotein- ⇌ 3-oxohexadecanoyl-acp + CO2 + ACP | cytosol | 2.3.1.179, 2.3.1.180, 2.3.1.41 | hpj:jhp_0505 | -
(3R)-3-Hydroxypalmitoyl-[acyl-carrier-protein]:NADP+ oxidoreductase | NADP + 2 H+ + R-3-hydroxypalmitoyl-acyl-carrierprotein- ⇌ NADPH + 3-oxohexadecanoyl-acp | cytosol | 1.1.1.100, 2.3.1.85, 2.3.1.86 | pmx:PERMA_1399 or heg:HPGAM_02875 | -
Beta-Ketoacyl-Acp Synthetase | Dodecanoyl-ACP + Malonyl-acyl-carrierprotein- ⇌ 3-oxotetradecanoyl-acp + CO2 + ACP | cytosol | 2.3.1.179, 2.3.1.180, 2.3.1.41 | hpj:jhp_0505 | -
3-Oxo-Meristoyl-[Acyl-Carrier Protein] Reductase | NADP + HMA ⇌ NADPH + 3-oxotetradecanoyl-acp | cytosol | 1.1.1.100, 2.3.1.85, 2.3.1.86 | pmx:PERMA_1399 or heg:HPGAM_02875 | -
3-oxo-octanoyl-[acyl-carrier protein] synthase | Hexanoyl-ACP + H+ + Malonyl-acyl-carrierprotein- ⇌ 3-oxooctanoyl-acp + CO2 + ACP | cytosol | 2.3.1.179, 2.3.1.180, 2.3.1.41 | hpj:jhp_0505 | -
(3R)-3-Hydroxyoctanoyl-[acyl-carrier-protein]:NADP+ oxidoreductase | NADP + (R)-3-Hydroxyoctanoyl-[acyl-carrier protein] ⇌ NADPH + H+ + 3-oxooctanoyl-acp | cytosol | 1.1.1.100, 2.3.1.85, 2.3.1.86 | pmx:PERMA_1399 or heg:HPGAM_02875 | -
Acetoacetyl-[Acyl-Carrier Protein] Synthase | Acetyl-ACP + Malonyl-acyl-carrierprotein- ⇌ Acetoacetyl-ACP + CO2 + ACP | cytosol | 2.3.1.179, 2.3.1.180, 2.3.1.41 | hpj:jhp_0505 | -
(3R)-3-Hydroxybutanoyl-[acyl-carrier protein]:NADP+ oxidoreductase | NADP + (R)-3-Hydroxybutanoyl-[acyl-carrier protein] ⇌ NADPH + Acetoacetyl-ACP | cytosol | 1.1.1.100, 2.3.1.85, 2.3.1.86 | pmx:PERMA_1399 or heg:HPGAM_02875 | -
3-oxo-dodecanoyl-[acyl-carrier protein] synthase | Decanoyl-ACP + Malonyl-acyl-carrierprotein- ⇌ 3-oxododecanoyl-acp + CO2 + ACP | cytosol | 2.3.1.179, 2.3.1.180, 2.3.1.41 | hpj:jhp_0505 | -
3-Oxo-Dodecanoyl-[Acyl-Carrier Protein] Reductase | NADP + D-3-Hydroxydodecanoyl-[acp] ⇌ NADPH + 3-oxododecanoyl-acp | cytosol | 1.1.1.100, 2.3.1.85, 2.3.1.86 | pmx:PERMA_1399 or heg:HPGAM_02875 | -
3-Oxoacyl-[Acyl-Carrier-Protein] Synthase Homolog | hexadecanoyl-acp + H+ + Malonyl-acyl-carrierprotein- ⇌ 3-Oxostearoyl-[acp] + CO2 + ACP | cytosol | 2.3.1.-, 2.3.1.179, 2.3.1.41 | hpj:jhp_0505 | -
FabD | H+ + Malonyl-CoA + ACP ⇌ CoA + Malonyl-acyl-carrierprotein- | cytosol | 2.3.1.39, 2.3.1.85, 2.3.1.86 | hca:HPPC18_00465 | -
Trans Oct-2-Enoyl-[Acp] Reductase | NAD + Octanoyl-ACP ⇌ NADH + H+ + (2E)-Octenoyl-[acp] | cytosol | 1.3.1.9, 2.3.1.86 | hpj:jhp_0181 | -
Fatty-Acid Synthase | D-3-Hydroxyhexanoyl-[acp] ⇌ (2E)-Hexenoyl-[acp] + H2O | cytosol | 2.3.1.85, 2.3.1.86, 4.2.1.58 | heg:HPGAM_07120 | -
Enoyl-[Acyl-Carrier-Protein] Reductase (Nadph) (N-C6:0) | NADPH + H+ + (2E)-Hexenoyl-[acp] ⇌ NADP + Hexanoyl-ACP | cytosol | 1.3.1.10, 1.3.1.39, 2.3.1.85 | hpj:jhp_0181 | -
Trans Hex-2-Enoyl-[Acp]-Reductase | NAD + Hexanoyl-ACP ⇌ NADH + H+ + (2E)-Hexenoyl-[acp] | cytosol | 1.3.1.9, 2.3.1.86 | hpj:jhp_0181 | -
Fatty-Acid Synthase | (R)-3-Hydroxydecanoyl-[acyl-carrier protein] ⇌ (2E)-Decenoyl-[acp] + H2O + H+ | cytosol | 2.3.1.85, 2.3.1.86, 4.2.1.58 | heg:HPGAM_07120 | -
2enoyl-acp reductase (c10:0) | NAD + Decanoyl-ACP ⇌ NADH + 2 H+ + (2E)-Decenoyl-[acp] | cytosol | 1.3.1.9, 2.3.1.86 | hpj:jhp_0181 | -
Enoyl-[Acyl-Carrier-Protein] Reductase (Nadph) (N-C10:0) | NADPH + 2 H+ + (2E)-Decenoyl-[acp] ⇌ NADP + Decanoyl-ACP | cytosol | 1.3.1.10, 2.3.1.85 | hpj:jhp_0181 | -
Crotonoyl-[Acyl-Carrier-Protein] Hydratase | (R)-3-Hydroxybutanoyl-[acyl-carrier protein] ⇌ But-2-enoyl-[acyl-carrier protein] + H2O | cytosol | 4.2.1.58 | heg:HPGAM_07120 | -
2enoyl-acp reductase (c4:0) | NAD + Butyryl-ACP ⇌ NADH + 2 H+ + But-2-enoyl-[acyl-carrier protein] | cytosol | 1.3.1.9, 2.3.1.86 | hpj:jhp_0181 | -
Enoyl-[Acyl-Carrier-Protein] Reductase (Nadph) (N-C4:0) | NADPH + 2 H+ + But-2-enoyl-[acyl-carrier protein] ⇌ NADP + Butyryl-ACP | cytosol | 1.3.1.10 | hpj:jhp_0181 | -
Fatty-Acid Synthase | D-3-Hydroxydodecanoyl-[acp] ⇌ (2E)-Dodecenoyl-[acp] + H2O | cytosol | 2.3.1.85, 2.3.1.86, 4.2.1.58 | heg:HPGAM_07120 | -
Trans Dodec-2-Enoyl-[Acp] Reductase | NAD + Dodecanoyl-ACP ⇌ NADH + 2 H+ + (2E)-Dodecenoyl-[acp] | cytosol | 1.3.1.9, 2.3.1.86 | hpj:jhp_0181 | -
Enoyl-[Acyl-Carrier-Protein] Reductase (Nadph) (N-C12:0) | NADPH + 2 H+ + (2E)-Dodecenoyl-[acp] ⇌ NADP + Dodecanoyl-ACP | cytosol | 1.3.1.10, 1.3.1.39, 2.3.1.85 | hpj:jhp_0181 | -
Fatty-Acid Synthase | HMA ⇌ (2E)-Tetradecenoyl-[acp] + H2O | cytosol | 2.3.1.85, 2.3.1.86, 4.2.1.59 | heg:HPGAM_07120 | -
C-acyltransferase(decarboxylating, oxoacyl- and enoyl-reducing) | NAD + Myristoyl-ACP ⇌ NADH + 2 H+ + (2E)-Tetradecenoyl-[acp] | cytosol | 1.3.1.9, 2.3.1.86 | hpj:jhp_0181 | -
C-acyltransferase(decarboxylating, oxoacyl- and enoyl-reducing and | NADP + Myristoyl-ACP ⇌ NADPH + 2 H+ + (2E)-Tetradecenoyl-[acp] | cytosol | 1.3.1.10, 2.3.1.85 | hpj:jhp_0181 | -
Fatty-Acid Synthase | R-3-hydroxypalmitoyl-acyl-carrierprotein- + 2 H+ ⇌ (2E)-Hexadecenoyl-[acp] + H2O | cytosol | 2.3.1.85, 2.3.1.86, 4.2.1.61 | heg:HPGAM_07120 | -
Hexadecanoyl-[Acyl-Carrier Protein:Malonyl-Coa | NADPH + H+ + (2E)-Hexadecenoyl-[acp] ⇌ NADP + hexadecanoyl-acp | cytosol | 1.3.1.10, 2.3.1.85 | hpj:jhp_0181 | -
2enoyl-acp reductase (c16:0) | NAD + hexadecanoyl-acp ⇌ NADH + H+ + (2E)-Hexadecenoyl-[acp] | cytosol | 1.3.1.9, 2.3.1.86 | hpj:jhp_0181 | -
ACCOACr | Acetyl-CoA + H2CO3 + ATP → Malonyl-CoA + ADP + Phosphate + H+ | cytosol | 6.4.1.2 | hpj:jhp_0504 or hca:HPPC18_04675 or hpj:jhp_1011 or hpyi:K750_06995 | -
Acyl-Coenzyme A Ligase | Palmitate + ATP + CoA → Palmitoyl-CoA + PPi + AMP + H+ | cytosol | 6.2.1.3 | ful:C4N20_00865 | -